Path2Models BMID000000141146: Biosynthesis of ansamycins
Organism: Mycoplasma fermentans (strain JER)
1 reaction and 1 gene.
The model assigns no subsystems; reactions are grouped by the KEGG pathway of their KEGG reaction, so a group may be only a fragment of its pathway. Arrows are two-way because the pipeline did not curate directions.

1. sedoheptulose-7-phosphate:D-glyceraldehyde-3-phosphate glycolaldehydetransferase, EC 2.2.1.-, 2.2.1.1
   sedoheptulose 7-phosphate(2-) + 1-deoxy-1-imino-D-erythrose 4-phosphate <-> 3-amino-3-deoxy-D-fructose 6-phosphate + D-ribose 5-phosphate  (intracellular)
   Genes: MFE_08060